AGORA2 Acinetobacter baumannii AB 1649 8: Purine catabolism
Organism: Acinetobacter baumannii AB 1649 8
13 reactions and 13 genes.

1. 5aizc decarboxylase, EC 4.1.1.21
   5-amino-1-(5-phospho-D-ribosyl)imidazole-4-carboxylate + proton -> 5-amino-1-(5-phospho-D-ribosyl)imidazole + Carbon dioxide  (cytosol)
   Genes: (B745_RS0118110 and B745_RS0118115) or B745_RS0118110 or B745_RS0118115

2. Adenosine Deaminase, EC 3.5.4.4
   Adenosine + Water + proton -> Inosine + Ammonium  (cytosol)
   Genes: B745_RS0111765 or B745_RS0102790

3. Purine-Nucleoside Phosphorylase (Inosine), EC 2.4.2.1, 2.4.2.15
   Inosine + hydrogenphosphate <-> Hypoxanthine + alpha-D-Ribose 1-phosphate  (cytosol)
   Genes: B745_RS0103745

4. Purine-Nucleoside Phosphorylase (Deoxyinosine), EC 2.4.2.1, 2.4.2.4
   Deoxyinosine + hydrogenphosphate <-> 2-Deoxy-D-ribose 1-phosphate + Hypoxanthine  (cytosol)
   Genes: B745_RS0103745

5. Purine-Nucleoside Phosphorylase (Deoxyadenosine), EC 2.4.2.1
   2-deoxyadenosine + hydrogenphosphate <-> 2-Deoxy-D-ribose 1-phosphate + Adenine  (cytosol)
   Genes: B745_RS0103745

6. Purine-Nucleoside Phosphorylase (Deoxyguanosine), EC 2.4.2.1, 2.4.2.4
   Deoxyguanosine + hydrogenphosphate <-> 2-Deoxy-D-ribose 1-phosphate + Guanine  (cytosol)
   Genes: B745_RS0103745

7. Guanine Deaminase, EC 3.5.4.3
   Guanine + Water + proton -> Ammonium + Xanthine  (cytosol)
   Genes: B745_RS0107120

8. xanthine phosphoribosyltransferase, EC 2.4.2.22, 2.4.2.8
   5-Phospho-alpha-D-ribose 1-diphosphate + Xanthine -> Diphosphate + Xanthosine 5-phosphate  (cytosol)
   Genes: B745_RS0107130 or B745_RS0114375

9. Xanthine:NAD+ Oxidoreductase, EC 1.17.1.4
   Water + Nicotinamide adenine dinucleotide + Xanthine -> proton + Nicotinamide adenine dinucleotide - reduced + Urate  (cytosol)
   Genes: B745_RS0111050 and B745_RS0111045 and B745_RS0111045

10. Purine-Nucleoside Phosphorylase (Guanosine), EC 2.4.2.1, 2.4.2.15
   Guanosine + hydrogenphosphate <-> Guanine + alpha-D-Ribose 1-phosphate  (cytosol)
   Genes: B745_RS0103745

11. Allantoate amidinohydrolase, EC 3.5.3.4
   allantoate + Water <-> (-)-Ureidoglycolate + Urea  (cytosol)
   Genes: B745_RS0113115

12. (S)(+)-Allantoin racemase
   Allantoin <-> (R)-Allantoin  (cytosol)
   Genes: B745_RS0106290

13. 5-Nucleotidase (IMP), EC 3.1.3.5, 3.1.3.99
   Water + IMP -> Inosine + hydrogenphosphate  (cytosol)
   Genes: B745_RS0109565

Genes: B745_RS0118110, B745_RS0118115, B745_RS0111765, B745_RS0102790, B745_RS0113115, B745_RS0106290, B745_RS0107120, B745_RS0109565, B745_RS0103745, B745_RS0107130, B745_RS0114375, B745_RS0111050, B745_RS0111045